Carbon metabolism - Neobacillus cucumis
KEGG pathway ncm01200
Organism: Neobacillus cucumis (Prokaryotes > Bacteria > Bacilli > Neobacillus)
Projected from a reference pathway through KEGG orthologs, so not all of it need apply to this organism.
Only part of this genome's gene assignments is listed here.
Class: Pathway map

Carbon metabolism is the most basic aspect of life. This map presents an overall view of central carbon metabolism, where the number of carbons is shown for each compound denoted by a circle, excluding a cofactor (CoA, CoM, THF, or THMPT) that is replaced by an asterisk. The map contains carbon utilization pathways of glycolysis (map00010), pentose phosphate pathway (map00030), and citrate cycle (map00020), and six known carbon fixation pathways (map00710 and map00720) as well as some pathways of methane metabolism (map00680). The six carbon fixation pathways are: (1) reductive pentose phosphate cycle (Calvin cycle) in plants and cyanobacteria that perform oxygenic photosynthesis, (2) reductive citrate cycle in photosynthetic green sulfur bacteria and some chemolithoautotrophs, (3) 3-hydroxypropionate bi-cycle in photosynthetic green nonsulfur bacteria, two variants of 4-hydroxybutyrate pathways in Crenarchaeota called (4) hydroxypropionate-hydroxybutyrate cycle and (5) dicarboxylate-hydroxybutyrate cycle, and (6) reductive acetyl-CoA pathway in methanogenic bacteria.

## Pentose phosphate pathway (Pentose phosphate cycle) (module M00004, complete in this genome)
(1) beta-D-Glucose 6-phosphate => D-Glucono-1,5-lactone 6-phosphate. beta-D-Glucose 6-phosphate + NADP+ <=> D-Glucono-1,5-lactone 6-phosphate + NADPH + H+ (R02736, EC 1.1.1.363, 1.1.1.49). Catalysed by glucose-6-phosphate 1-dehydrogenase: zwf (QNK12_22125), zwf (QNK12_22535). Alternatively: beta-D-Glucose 6-phosphate + NAD+ <=> D-Glucono-1,5-lactone 6-phosphate + NADH + H+ (R10907, EC 1.1.1.363). Catalysed by glucose-6-phosphate 1-dehydrogenase: zwf.
(2) D-Glucono-1,5-lactone 6-phosphate => 6-Phospho-D-gluconate. D-Glucono-1,5-lactone 6-phosphate + H2O <=> 6-Phospho-D-gluconate (R02035, EC 3.1.1.31). Catalysed by 6-phosphogluconolactonase: QNK12_03010, QNK12_25515.
(3) 6-Phospho-D-gluconate => D-Ribulose 5-phosphate. 6-Phospho-D-gluconate + NADP+ <=> D-Ribulose 5-phosphate + CO2 + NADPH + H+ (R01528, EC 1.1.1.44). Catalysed by 6-phosphogluconate dehydrogenase: gndA (QNK12_05625), gndA (QNK12_22115), gndA (QNK12_26110). Alternatively: 6-Phospho-D-gluconate + NAD+ <=> D-Ribulose 5-phosphate + CO2 + NADH + H+ (R10221, EC 1.1.1.343). Catalysed by 6-phosphogluconate dehydrogenase: gndA.
(4) D-Ribulose 5-phosphate <=> D-Xylulose 5-phosphate (R01529, EC 5.1.3.1). Catalysed by ribulose-phosphate 3-epimerase: rpe (QNK12_08875).
(5) From the product of step 3: D-Ribulose 5-phosphate <=> D-Ribose 5-phosphate. D-Ribose 5-phosphate <=> D-Ribulose 5-phosphate (R01056, EC 5.3.1.6). Catalysed by ribose 5-phosphate isomerase A: rpiA (QNK12_18515); ribose 5-phosphate isomerase B: rpiB (QNK12_17310), rpiB (QNK12_30290).
(6) D-Ribose 5-phosphate + D-Xylulose 5-phosphate <=> Sedoheptulose 7-phosphate + D-Glyceraldehyde 3-phosphate. Sedoheptulose 7-phosphate + D-Glyceraldehyde 3-phosphate <=> D-Ribose 5-phosphate + D-Xylulose 5-phosphate (R01641, EC 2.2.1.1). Catalysed by transketolase: QNK12_07080, QNK12_07085, tkt (QNK12_09800), tkt (QNK12_27965), tkt (QNK12_28255).
(7) Sedoheptulose 7-phosphate + D-Glyceraldehyde 3-phosphate <=> D-Erythrose 4-phosphate + D-Fructose 6-phosphate (R08575, EC 2.2.1.2). Catalysed by transaldolase: fsa (QNK12_18510), fsa (QNK12_30360).
(8) D-Erythrose 4-phosphate + D-Xylulose 5-phosphate <=> D-Fructose 6-phosphate + D-Glyceraldehyde 3-phosphate. D-Fructose 6-phosphate + D-Glyceraldehyde 3-phosphate <=> D-Erythrose 4-phosphate + D-Xylulose 5-phosphate (R01067, EC 2.2.1.1). Catalysed by transketolase: QNK12_07080, QNK12_07085, tkt.
(9) D-Fructose 6-phosphate <=> alpha-D-Glucose 6-phosphate. alpha-D-Glucose 6-phosphate <=> D-Fructose 6-phosphate (R13199, EC 5.3.1.9). Catalysed by glucose-6-phosphate isomerase: QNK12_22120, QNK12_26070.
(10) alpha-D-Glucose 6-phosphate <=> beta-D-Glucose 6-phosphate (R02739, EC 5.3.1.9). Catalysed by glucose-6-phosphate isomerase: QNK12_22120, QNK12_26070.

## Glycolysis (Embden-Meyerhof pathway), glucose => pyruvate (module M00001, complete in this genome)
(1) alpha-D-Glucose => alpha-D-Glucose 6-phosphate. ATP + alpha-D-Glucose <=> ADP + alpha-D-Glucose 6-phosphate (R01786, EC 2.7.1.2). Catalysed by glucokinase: QNK12_22995, QNK12_27505.
(2) alpha-D-Glucose 6-phosphate <=> D-Fructose 6-phosphate. Reaction R13199 (QNK12_22120, QNK12_26070), as in step 9 of module M00004.
(3) D-Fructose 6-phosphate => D-Fructose 1,6-bisphosphate. ATP + D-Fructose 6-phosphate <=> ADP + D-Fructose 1,6-bisphosphate (R00756, EC 2.7.1.11). Catalysed by 6-phosphofructokinase 1: pfkA (QNK12_24270).
(4) D-Fructose 1,6-bisphosphate <=> Glycerone phosphate + D-Glyceraldehyde 3-phosphate (R01068, EC 4.1.2.13). Catalysed by fructose-bisphosphate aldolase, class II: QNK12_30365.
(5) Glycerone phosphate <=> D-Glyceraldehyde 3-phosphate. D-Glyceraldehyde 3-phosphate <=> Glycerone phosphate (R01015, EC 5.3.1.1). Catalysed by triosephosphate isomerase (TIM): tpiA (QNK12_17315), tpiA (QNK12_26570).
(6) D-Glyceraldehyde 3-phosphate <=> 3-Phospho-D-glyceroyl phosphate. D-Glyceraldehyde 3-phosphate + Orthophosphate + NAD+ <=> 3-Phospho-D-glyceroyl phosphate + NADH + H+ (R01061, EC 1.2.1.12, 1.2.1.59). Catalysed by glyceraldehyde 3-phosphate dehydrogenase (phosphorylating): gap (QNK12_26580); glyceraldehyde-3-phosphate dehydrogenase (NAD(P)+) (phosphorylating): QNK12_24195. Alternatively: D-Glyceraldehyde 3-phosphate + Orthophosphate + NADP+ <=> 3-Phospho-D-glyceroyl phosphate + NADPH + H+ (R01063, EC 1.2.1.59). Catalysed by glyceraldehyde-3-phosphate dehydrogenase (NAD(P)+) (phosphorylating): QNK12_24195.
(7) 3-Phospho-D-glyceroyl phosphate <=> 3-Phospho-D-glycerate. ATP + 3-Phospho-D-glycerate <=> ADP + 3-Phospho-D-glyceroyl phosphate (R01512, EC 2.7.2.3). Catalysed by phosphoglycerate kinase: QNK12_26575.
(8) 3-Phospho-D-glycerate <=> 2-Phospho-D-glycerate. 2-Phospho-D-glycerate <=> 3-Phospho-D-glycerate (R01518, EC 5.4.2.11, 5.4.2.12). Catalysed by 2,3-bisphosphoglycerate-dependent phosphoglycerate mutase: gpmA (QNK12_27625); 2,3-bisphosphoglycerate-independent phosphoglycerate mutase: gpmI (QNK12_26565).
(9) 2-Phospho-D-glycerate <=> Phosphoenolpyruvate. 2-Phospho-D-glycerate <=> Phosphoenolpyruvate + H2O (R00658, EC 4.2.1.11). Catalysed by enolase 1/2/3: eno (QNK12_26560).
(10) Phosphoenolpyruvate => Pyruvate. ATP + Pyruvate <=> ADP + Phosphoenolpyruvate (R00200, EC 2.7.1.40). Catalysed by pyruvate kinase: pyk (QNK12_24265).

## Citrate cycle, second carbon oxidation, 2-oxoglutarate => oxaloacetate (module M00011, complete in this genome)
(1) 2-Oxoglutarate + Enzyme N6-(lipoyl)lysine => [Dihydrolipoyllysine-residue succinyltransferase] S-succinyldihydrolipoyllysine. 2-Oxoglutarate + Thiamin diphosphate <=> 3-Carboxy-1-hydroxypropyl-ThPP + CO2 (R00621, EC 1.2.4.2). Catalysed by 2-oxoglutarate dehydrogenase E1 component: QNK12_07570, QNK12_13755, QNK12_21030. Then: 3-Carboxy-1-hydroxypropyl-ThPP + Enzyme N6-(lipoyl)lysine <=> [Dihydrolipoyllysine-residue succinyltransferase] S-succinyldihydrolipoyllysine + Thiamin diphosphate (R03316, EC 1.2.4.2). Catalysed by 2-oxoglutarate dehydrogenase E1 component: QNK12_07570, QNK12_13755, QNK12_21030. Alternatively: 2-Oxoglutarate + Enzyme N6-(lipoyl)lysine <=> [Dihydrolipoyllysine-residue succinyltransferase] S-succinyldihydrolipoyllysine + CO2 (R01700, EC 1.2.4.2). Catalysed by 2-oxoglutarate dehydrogenase E1 component: QNK12_07570, QNK12_13755, QNK12_21030.
(2) [Dihydrolipoyllysine-residue succinyltransferase] S-succinyldihydrolipoyllysine => Succinyl-CoA + Enzyme N6-(dihydrolipoyl)lysine. Succinyl-CoA + Enzyme N6-(dihydrolipoyl)lysine <=> CoA + [Dihydrolipoyllysine-residue succinyltransferase] S-succinyldihydrolipoyllysine (R02570, EC 2.3.1.61). Catalysed by 2-oxoglutarate dehydrogenase E2 component (dihydrolipoamide succinyltransferase): odhB (QNK12_07565), odhB (QNK12_13760), odhB (QNK12_21025).
(3) Enzyme N6-(dihydrolipoyl)lysine => Enzyme N6-(lipoyl)lysine. Enzyme N6-(dihydrolipoyl)lysine + NAD+ <=> Enzyme N6-(lipoyl)lysine + NADH + H+ (R07618, EC 1.8.1.4). Catalysed by dihydrolipoyl dehydrogenase: lpdA (QNK12_08290), lpdA (QNK12_22615), lpdA (QNK12_24785).
- Alternative to steps 1-2: 2-Oxoglutarate <=> Succinyl-CoA. 2 Reduced ferredoxin + Succinyl-CoA + CO2 + 2 H+ <=> 2 Oxidized ferredoxin + 2-Oxoglutarate + CoA (R01197, EC 1.2.7.11, 1.2.7.3). Catalysed by 2-oxoglutarate/2-oxoacid ferredoxin oxidoreductase subunit alpha: QNK12_09310; 2-oxoglutarate/2-oxoacid ferredoxin oxidoreductase subunit beta: QNK12_09315.
(4) Succinyl-CoA <=> Succinate. ATP + Succinate + CoA <=> ADP + Orthophosphate + Succinyl-CoA (R00405, EC 6.2.1.5). Catalysed by succinyl-CoA synthetase alpha subunit: sucD (QNK12_09020); succinyl-CoA synthetase beta subunit: sucC (QNK12_09015). Alternatively: Succinyl-CoA + Acetate <=> Acetyl-CoA + Succinate (R10343, EC 2.8.3.18). Catalysed by succinyl-CoA:acetate CoA-transferase: QNK12_01895.
(5) Succinate <=> Fumarate. Quinone + Succinate <=> Hydroquinone + Fumarate (R02164, EC 1.3.5.1). Catalysed by succinate dehydrogenase flavoprotein subunit: sdhA (QNK12_24020); succinate dehydrogenase iron-sulfur subunit: QNK12_18800, sdhB (QNK12_24015).
(6) Fumarate <=> (S)-Malate. (S)-Malate <=> Fumarate + H2O (R01082, EC 4.2.1.2). Catalysed by fumarate hydratase, class I: QNK12_04280; fumarate hydratase, class II: fumC (QNK12_06015).
(7) (S)-Malate => Oxaloacetate. (S)-Malate + NAD+ <=> Oxaloacetate + NADH + H+ (R00342, EC 1.1.1.37). Catalysed by malate dehydrogenase: mdh (QNK12_19065), mdh (QNK12_24235). Alternatively: (S)-Malate + Quinone <=> Oxaloacetate + Hydroquinone (R00361, EC 1.1.5.4). Catalysed by malate dehydrogenase (quinone): QNK12_20650, QNK12_30955.

## Formaldehyde assimilation, ribulose monophosphate pathway (module M00345, complete in this genome)
(1) D-Ribulose 5-phosphate + Formaldehyde <=> D-arabino-Hex-3-ulose 6-phosphate (R05338, EC 4.1.2.43). Catalysed by 3-hexulose-6-phosphate synthase: QNK12_20395, hxlA (QNK12_22135).
(2) D-arabino-Hex-3-ulose 6-phosphate <=> D-Fructose 6-phosphate (R05339, EC 5.3.1.27). Catalysed by 6-phospho-3-hexuloisomerase: hxlB (QNK12_20390), hxlB (QNK12_22140).
(3) D-Fructose 6-phosphate => D-Fructose 1,6-bisphosphate. Reaction R00756 (pfkA), as in step 3 of module M00001.
(4) D-Fructose 1,6-bisphosphate <=> D-Glyceraldehyde 3-phosphate. Reaction R01068 (QNK12_30365), as in step 4 of module M00001.

## Glyoxylate cycle (module M00012, complete in this genome)
(1) Acetyl-CoA + Oxaloacetate <=> Citrate. Citrate + CoA <=> Acetyl-CoA + H2O + Oxaloacetate (R00351, EC 2.3.3.1, 2.3.3.5). Catalysed by citrate synthase: QNK12_20660, citZ (QNK12_24245).
(2) Citrate => cis-Aconitate. Citrate <=> cis-Aconitate + H2O (R01325, EC 4.2.1.3). Catalysed by aconitate hydratase: acnA (QNK12_03005), acnA (QNK12_16935).
(3) cis-Aconitate => Isocitrate. Isocitrate <=> cis-Aconitate + H2O (R01900, EC 4.2.1.3). Catalysed by aconitate hydratase: acnA.
(4) Isocitrate => Glyoxylate. Isocitrate <=> Succinate + Glyoxylate (R00479, EC 4.1.3.1). Catalysed by isocitrate/methylisocitrate lyase: aceA (QNK12_01770).
(5) Acetyl-CoA + Glyoxylate <=> (S)-Malate. (S)-Malate + CoA <=> Acetyl-CoA + H2O + Glyoxylate (R00472, EC 2.3.3.9). Catalysed by malate synthase: aceB (QNK12_01765), QNK12_07195.
(6) (S)-Malate <=> Oxaloacetate. Reaction R00342 (mdh), as in step 7 of module M00011.

## Glycine cleavage system (module M00621, complete in this genome)
(1) Glycine + Lipoylprotein <=> [Protein]-S8-aminomethyldihydrolipoyllysine + CO2 (R03425, EC 1.4.4.2). Catalysed by glycine cleavage system P protein (glycine dehydrogenase) subunit 1: gcvPA (QNK12_22895), gcvPA (QNK12_24805), gcvPA (QNK12_25170); glycine cleavage system P protein (glycine dehydrogenase) subunit 2: gcvPB (QNK12_22890), gcvPB (QNK12_24800), gcvPB (QNK12_25165).
(2) [Protein]-S8-aminomethyldihydrolipoyllysine + Tetrahydrofolate <=> Dihydrolipoylprotein + 5,10-Methylenetetrahydrofolate + Ammonia (R04125, EC 2.1.2.10). Catalysed by glycine cleavage system T protein (aminomethyltransferase): gcvT (QNK12_22900), gcvT (QNK12_24815).
(3) Dihydrolipoylprotein => Lipoylprotein. Dihydrolipoylprotein + NAD+ <=> Lipoylprotein + NADH + H+ (R03815, EC 1.8.1.4). Catalysed by dihydrolipoyl dehydrogenase: lpdA.
(4) From the substrate of step 2: Glycine + Tetrahydrofolate => Ammonia + 5,10-Methylenetetrahydrofolate. Glycine + Tetrahydrofolate + NAD+ <=> 5,10-Methylenetetrahydrofolate + Ammonia + CO2 + NADH + H+ (R01221, EC 1.4.1.27). Catalysed by glycine cleavage system P protein (glycine dehydrogenase) subunit 1: gcvPA; glycine cleavage system P protein (glycine dehydrogenase) subunit 2: gcvPB; dihydrolipoyl dehydrogenase: lpdA; glycine cleavage system T protein (aminomethyltransferase): gcvT; glycine cleavage system H protein: gcvH (QNK12_24810), gcvH (QNK12_26360).

## Serine biosynthesis, glycerate-3P => serine (module M00020, complete in this genome)
(1) 3-Phospho-D-glycerate => 3-Phosphonooxypyruvate. 3-Phospho-D-glycerate + NAD+ <=> 3-Phosphonooxypyruvate + NADH + H+ (R01513, EC 1.1.1.95). Catalysed by D-3-phosphoglycerate dehydrogenase / 2-oxoglutarate reductase: QNK12_19895, QNK12_22065, QNK12_22080, serA (QNK12_25230), QNK12_30915.
(2) 3-Phosphonooxypyruvate => O-Phospho-L-serine. O-Phospho-L-serine + 2-Oxoglutarate <=> 3-Phosphonooxypyruvate + L-Glutamate (R04173, EC 2.6.1.52). Catalysed by phosphoserine aminotransferase: serC (QNK12_18670).
(3) O-Phospho-L-serine => L-Serine. O-Phospho-L-serine + H2O <=> L-Serine + Orthophosphate (R00582, EC 3.1.3.3). Catalysed by phosphoserine phosphatase: QNK12_18980.

## Citrate cycle, first carbon oxidation, oxaloacetate => 2-oxoglutarate (module M00010, complete in this genome)
(1) Oxaloacetate + Acetyl-CoA <=> Citrate. Reaction R00351 (QNK12_20660, citZ), as in step 1 of module M00012.
(2) Citrate => Isocitrate. Reaction R01325 (acnA), as in step 2 of module M00012. Then: Reaction R01900 (acnA), as in step 3 of module M00012. Alternatively: Citrate <=> Isocitrate (R01324, EC 4.2.1.3). Catalysed by aconitate hydratase: acnA.
(3) Isocitrate => 2-Oxoglutarate. Isocitrate + NADP+ <=> Oxalosuccinate + NADPH + H+ (R01899, EC 1.1.1.42). Catalysed by isocitrate dehydrogenase: icd (QNK12_24240). Then: Oxalosuccinate <=> 2-Oxoglutarate + CO2 (R00268, EC 1.1.1.42). Catalysed by isocitrate dehydrogenase: icd. Alternatively: Isocitrate + NADP+ <=> 2-Oxoglutarate + CO2 + NADPH + H+ (R00267, EC 1.1.1.42). Catalysed by isocitrate dehydrogenase: icd.

## Cysteine biosynthesis, serine => cysteine (module M00021, complete in this genome)
(1) L-Serine => O-Acetyl-L-serine. L-Serine + Acetyl-CoA <=> O-Acetyl-L-serine + CoA (R00586, EC 2.3.1.30). Catalysed by serine O-acetyltransferase: cysE (QNK12_00560).
(2) O-Acetyl-L-serine + Hydrogen sulfide => L-Cysteine. O-Acetyl-L-serine + Hydrogen sulfide <=> L-Cysteine + Acetate (R00897, EC 2.5.1.47). Catalysed by cysteine synthase: cysK (QNK12_00400), cysK (QNK12_11105).

## Phosphate acetyltransferase-acetate kinase pathway, acetyl-CoA => acetate (module M00579, complete in this genome)
(1) Acetyl-CoA <=> Acetyl phosphate. Acetyl-CoA + Orthophosphate <=> CoA + Acetyl phosphate (R00230, EC 2.3.1.8). Catalysed by phosphate acetyltransferase: pta (QNK12_30525); putative phosphotransacetylase: QNK12_17340, pduL (QNK12_17455).
(2) Acetyl phosphate <=> Acetate. ATP + Acetate <=> ADP + Acetyl phosphate (R00315, EC 2.7.2.1). Catalysed by acetate kinase: QNK12_18315, QNK12_24385.

## Reductive pentose phosphate cycle (Calvin cycle) (module M00165, partly present)
(1) CO2 + D-Ribulose 1,5-bisphosphate => 3-Phospho-D-glycerate. Reaction R00024.
(2) 3-Phospho-D-glycerate <=> 3-Phospho-D-glyceroyl phosphate. Reaction R01512 (QNK12_26575), as in step 7 of module M00001.
(3) 3-Phospho-D-glyceroyl phosphate <=> D-Glyceraldehyde 3-phosphate. Reaction R01061 (gap, QNK12_24195), as in step 6 of module M00001. Alternatively: Reaction R01063 (QNK12_24195), as in step 6 of module M00001.
(4) D-Glyceraldehyde 3-phosphate <=> Glycerone phosphate. Reaction R01015 (tpiA), as in step 5 of module M00001.
(5) D-Glyceraldehyde 3-phosphate + Glycerone phosphate <=> D-Fructose 1,6-bisphosphate. Reaction R01068 (QNK12_30365), as in step 4 of module M00001.
(6) D-Fructose 1,6-bisphosphate => D-Fructose 6-phosphate. D-Fructose 1,6-bisphosphate + H2O <=> D-Fructose 6-phosphate + Orthophosphate (R00762, EC 3.1.3.11). Catalysed by fructose-1,6-bisphosphatase II: glpX (QNK12_30350).
(7) D-Fructose 6-phosphate + D-Glyceraldehyde 3-phosphate <=> D-Erythrose 4-phosphate + D-Xylulose 5-phosphate. Reaction R01067 (QNK12_07080, QNK12_07085, tkt), as in step 8 of module M00004.
(8) D-Erythrose 4-phosphate + Glycerone phosphate => Sedoheptulose 1,7-bisphosphate. Sedoheptulose 1,7-bisphosphate <=> Glycerone phosphate + D-Erythrose 4-phosphate (R01829, EC 4.1.2.13). Catalysed by fructose-bisphosphate aldolase, class II: QNK12_30365.
(9) From the product of step 7: D-Erythrose 4-phosphate + D-Fructose 6-phosphate <=> Sedoheptulose 7-phosphate + D-Glyceraldehyde 3-phosphate. Reaction R08575 (fsa), as in step 7 of module M00004.
(10) From the product of step 8: Sedoheptulose 1,7-bisphosphate => Sedoheptulose 7-phosphate. Reaction R01845.
(11) Sedoheptulose 7-phosphate + D-Glyceraldehyde 3-phosphate <=> D-Ribose 5-phosphate + D-Xylulose 5-phosphate. Reaction R01641 (QNK12_07080, QNK12_07085, tkt), as in step 6 of module M00004.
(12) D-Ribose 5-phosphate <=> D-Ribulose 5-phosphate. Reaction R01056 (rpiA, rpiB), as in step 5 of module M00004.
(13) From the product of step 11: D-Xylulose 5-phosphate <=> D-Ribulose 5-phosphate. Reaction R01529 (rpe), as in step 4 of module M00004.
(14) D-Ribulose 5-phosphate => D-Ribulose 1,5-bisphosphate. Reaction R01523.

## Reductive citrate cycle (Arnon-Buchanan cycle) (module M00173, partly present)
(1) Acetyl-CoA <=> Pyruvate. 2 Reduced ferredoxin + Acetyl-CoA + CO2 + 2 H+ <=> 2 Oxidized ferredoxin + Pyruvate + CoA (R01196, EC 1.2.7.1, 1.2.7.11). Catalysed by pyruvate ferredoxin oxidoreductase alpha subunit: QNK12_07965, QNK12_16160; pyruvate ferredoxin oxidoreductase gamma subunit: QNK12_07960, QNK12_16165; 2-oxoglutarate/2-oxoacid ferredoxin oxidoreductase subunit alpha: QNK12_09310; 2-oxoglutarate/2-oxoacid ferredoxin oxidoreductase subunit beta: QNK12_09315.
(2) Pyruvate => Phosphoenolpyruvate. ATP + Pyruvate + Orthophosphate <=> AMP + Phosphoenolpyruvate + Diphosphate (R00206, EC 2.7.9.1). Catalysed by pyruvate, orthophosphate dikinase: ppdK (QNK12_19275).
(3) Phosphoenolpyruvate => Oxaloacetate. Orthophosphate + Oxaloacetate <=> H2O + Phosphoenolpyruvate + CO2 (R00345, EC 4.1.1.31). Catalysed by phosphoenolpyruvate carboxylase: ppc (QNK12_07855).
(4) Oxaloacetate <=> (S)-Malate. Reaction R00342 (mdh), as in step 7 of module M00011.
(5) (S)-Malate <=> Fumarate. Reaction R01082 (QNK12_04280, fumC), as in step 6 of module M00011.
(6) Fumarate <=> Succinate. Reaction R02164 (sdhA, QNK12_18800, sdhB), as in step 5 of module M00011.
(7) Succinate <=> Succinyl-CoA. Reaction R00405 (sucD, sucC), as in step 4 of module M00011.
(8) Succinyl-CoA <=> 2-Oxoglutarate. Reaction R01197 (QNK12_09310, QNK12_09315), as in the alternative to steps 1-2 of module M00011.
(9) 2-Oxoglutarate <=> Isocitrate. Reaction R00267 (icd), as in step 3 of module M00010.
(10) Isocitrate => cis-Aconitate. Reaction R01900 (acnA), as in step 3 of module M00012.
(11) cis-Aconitate => Citrate. Reaction R01325 (acnA), as in step 2 of module M00012.
(12) Citrate => (3S)-Citryl-CoA. Reaction R01322.
(13) (3S)-Citryl-CoA => Oxaloacetate + Acetyl-CoA. Reaction R00354.

## Semi-phosphorylative Entner-Doudoroff pathway, gluconate => glycerate-3P (module M00308, partly present)
(1) D-Gluconic acid => 2-Dehydro-3-deoxy-D-gluconate. Reaction R01538.
(2) 2-Dehydro-3-deoxy-D-gluconate => 2-Dehydro-3-deoxy-6-phospho-D-gluconate. ATP + 2-Dehydro-3-deoxy-D-gluconate <=> ADP + 2-Dehydro-3-deoxy-6-phospho-D-gluconate (R01541, EC 2.7.1.45). Catalysed by 2-dehydro-3-deoxygluconokinase: QNK12_20415, QNK12_28395.
(3) 2-Dehydro-3-deoxy-6-phospho-D-gluconate <=> D-Glyceraldehyde 3-phosphate + Pyruvate (R05605, EC 4.1.2.14). Catalysed by 2-dehydro-3-deoxyphosphogluconate aldolase / (4S)-4-hydroxy-2-oxoglutarate aldolase: eda (QNK12_20405).
(4) D-Glyceraldehyde 3-phosphate <=> 3-Phospho-D-glyceroyl phosphate. Reaction R01061 (gap, QNK12_24195), as in step 6 of module M00001. Alternatively: Reaction R01063 (QNK12_24195), as in step 6 of module M00001.
(5) 3-Phospho-D-glyceroyl phosphate <=> 3-Phospho-D-glycerate. Reaction R01512 (QNK12_26575), as in step 7 of module M00001.

## Propanoyl-CoA metabolism, propanoyl-CoA => succinyl-CoA (module M00741, partly present)
(1) Propanoyl-CoA => (S)-Methylmalonyl-CoA. ATP + Propanoyl-CoA + HCO3- <=> ADP + Orthophosphate + (S)-Methylmalonyl-CoA (R01859, EC 6.4.1.3). Catalysed by propionyl-CoA carboxylase beta subunit: QNK12_20610, QNK12_22555.
(2) (S)-Methylmalonyl-CoA => (R)-Methylmalonyl-CoA. (R)-Methylmalonyl-CoA <=> (S)-Methylmalonyl-CoA (R02765, EC 5.1.99.1). Catalysed by methylmalonyl-CoA/ethylmalonyl-CoA epimerase: mce (QNK12_20615), mce (QNK12_22560).
(3) (R)-Methylmalonyl-CoA <=> Succinyl-CoA (R00833, EC 5.4.99.2). Catalysed by methylmalonyl-CoA mutase: scpA (QNK12_20625), QNK12_20630, scpA (QNK12_22590), QNK12_22595.

## Further reactions
- Acetyl-CoA => Malonyl-CoA. ATP + Acetyl-CoA + HCO3- <=> ADP + Orthophosphate + Malonyl-CoA (R00742, EC 6.4.1.2). Catalysed by acetyl-CoA carboxylase, biotin carboxylase subunit: QNK12_08560, accC (QNK12_10290), accC (QNK12_20640), accC (QNK12_22710), accC (QNK12_27185); acetyl-CoA carboxylase carboxyl transferase subunit alpha: accA (QNK12_24275); acetyl-CoA carboxylase carboxyl transferase subunit beta: accD (QNK12_24280); acetyl-CoA carboxylase biotin carboxyl carrier protein: QNK12_10295, accB (QNK12_20635), QNK12_20645, accB (QNK12_22715), accB (QNK12_27190).
- 3-Hydroxypropionyl-CoA => Propenoyl-CoA. 3-Hydroxypropionyl-CoA <=> Propenoyl-CoA + H2O (R03045, EC 4.2.1.116). Catalysed by 3-hydroxypropionyl-coenzyme A dehydratase: QNK12_18795.
- Crotonoyl-CoA <=> (S)-3-Hydroxybutanoyl-CoA. (S)-3-Hydroxybutanoyl-CoA <=> Crotonoyl-CoA + H2O (R03026, EC 4.2.1.150). Catalysed by short-chain-enoyl-CoA hydratase: QNK12_10305, QNK12_10465, QNK12_19335, QNK12_19910.
- (S)-3-Hydroxybutanoyl-CoA <=> Acetoacetyl-CoA. (S)-3-Hydroxybutanoyl-CoA + NAD+ <=> Acetoacetyl-CoA + NADH + H+ (R01975, EC 1.1.1.35). Catalysed by 3-hydroxyacyl-CoA dehydrogenase: QNK12_26380.
- Acetoacetyl-CoA <=> Acetyl-CoA. 2 Acetyl-CoA <=> CoA + Acetoacetyl-CoA (R00238, EC 2.3.1.9). Catalysed by acetyl-CoA C-acetyltransferase: QNK12_03320, QNK12_07770, QNK12_10330, QNK12_13985, QNK12_18865, QNK12_18925, QNK12_19900, QNK12_20605, QNK12_30425.
- Acetoacetyl-CoA <=> (R)-3-Hydroxybutanoyl-CoA. (R)-3-Hydroxybutanoyl-CoA + NADP+ <=> Acetoacetyl-CoA + NADPH + H+ (R01977, EC 1.1.1.36). Catalysed by acetoacetyl-CoA reductase: phbB (QNK12_10355).
- (R)-3-Hydroxybutanoyl-CoA <=> Crotonoyl-CoA. (R)-3-Hydroxybutanoyl-CoA <=> Crotonoyl-CoA + H2O (R03027, EC 4.2.1.55). Catalysed by 3-hydroxybutyryl-CoA dehydratase: QNK12_19520.
- (2S)-Ethylmalonyl-CoA <=> (2R)-Ethylmalonyl-CoA (R09979, EC 5.1.99.1). Catalysed by methylmalonyl-CoA/ethylmalonyl-CoA epimerase: mce.
- Glycine => L-Serine. 5,10-Methylenetetrahydrofolate + Glycine + H2O <=> Tetrahydrofolate + L-Serine (R00945, EC 2.1.2.1). Catalysed by glycine hydroxymethyltransferase: QNK12_16455, glyA (QNK12_24830), glyA (QNK12_30280).
- (S)-Malate <=> Pyruvate. (S)-Malate + NAD+ <=> Pyruvate + CO2 + NADH + H+ (R00214, EC 1.1.1.38). Catalysed by malate dehydrogenase (oxaloacetate-decarboxylating): QNK12_04585, QNK12_07190, QNK12_07555, QNK12_24290.
- Acetate => Acetyl-CoA. ATP + Acetate + CoA <=> AMP + Diphosphate + Acetyl-CoA (R00235, EC 6.2.1.1). Catalysed by acetyl-CoA synthetase: QNK12_10285, QNK12_24430, acsA (QNK12_24495).
- Formate + Tetrahydrofolate => 10-Formyltetrahydrofolate. Tetrahydrofolate + Formate + ATP <=> ADP + Orthophosphate + 10-Formyltetrahydrofolate (R00943, EC 6.3.4.3). Catalysed by formate--tetrahydrofolate ligase: QNK12_09395.
- 10-Formyltetrahydrofolate => 5,10-Methenyltetrahydrofolate. 5,10-Methenyltetrahydrofolate + H2O <=> 10-Formyltetrahydrofolate + H+ (R01655, EC 3.5.4.9). Catalysed by methylenetetrahydrofolate dehydrogenase (NADP+) / methenyltetrahydrofolate cyclohydrolase: QNK12_02975, QNK12_09400; methenyltetrahydrofolate cyclohydrolase: QNK12_09405.
- 5,10-Methenyltetrahydrofolate => 5,10-Methylenetetrahydrofolate. 5,10-Methylenetetrahydrofolate + NADP+ <=> 5,10-Methenyltetrahydrofolate + NADPH (R01220, EC 1.5.1.5). Catalysed by methylenetetrahydrofolate dehydrogenase (NADP+) / methenyltetrahydrofolate cyclohydrolase: QNK12_02975, QNK12_09400.
- Fumarate <=> Succinate. Fumarate + Coenzyme M + Coenzyme B <=> Succinate + Coenzyme M 7-mercaptoheptanoylthreonine-phosphate heterodisulfide (R10660, EC 1.3.4.1). Catalysed by fumarate reductase (CoM/CoB) subunit A: QNK12_18805.
- Propanoyl-CoA => Propenoyl-CoA. Electron-transferring flavoprotein + Propanoyl-CoA <=> Reduced electron-transferring flavoprotein + Propenoyl-CoA (R04432, EC 1.3.8.1). Catalysed by butyryl-CoA dehydrogenase: QNK12_20695, QNK12_29800, QNK12_30410.
- 3-Oxopropanoate => Acetyl-CoA. 3-Oxopropanoate + CoA + NAD+ <=> Acetyl-CoA + CO2 + NADH + H+ (R00705, EC 1.2.1.18, 1.2.1.27). Catalysed by malonate-semialdehyde dehydrogenase (acetylating) / methylmalonate-semialdehyde dehydrogenase: QNK12_17355, QNK12_27885.
- 3-Oxopropanoate => Acetyl-CoA. 3-Oxopropanoate + CoA + NADP+ <=> Acetyl-CoA + CO2 + NADPH + H+ (R00706, EC 1.2.1.18). Catalysed by malonate-semialdehyde dehydrogenase (acetylating) / methylmalonate-semialdehyde dehydrogenase: QNK12_17355, QNK12_27885.
- Oxaloacetate => Phosphoenolpyruvate. ATP + Oxaloacetate <=> ADP + Phosphoenolpyruvate + CO2 (R00341, EC 4.1.1.49). Catalysed by phosphoenolpyruvate carboxykinase (ATP): pckA (QNK12_24750).
- D-Ribose 5-phosphate <=> 5-Phospho-alpha-D-ribose 1-diphosphate. ATP + D-Ribose 5-phosphate <=> AMP + 5-Phospho-alpha-D-ribose 1-diphosphate (R01049, EC 2.7.6.1). Catalysed by ribose-phosphate pyrophosphokinase: QNK12_00290, QNK12_16025.
- (Z)-But-2-ene-1,2,3-tricarboxylate <=> (2S,3R)-3-Hydroxybutane-1,2,3-tricarboxylate. (2S,3R)-3-Hydroxybutane-1,2,3-tricarboxylate <=> (Z)-But-2-ene-1,2,3-tricarboxylate + H2O (R04425, EC 4.2.1.99). Catalysed by aconitate hydratase A / 2-methylisocitrate dehydratase: acnA.
- Pyruvate => Acetyl-CoA. Pyruvate + CoA + NAD+ <=> Acetyl-CoA + CO2 + NADH + H+ (R00209, EC 1.2.1.104). Catalysed by pyruvate dehydrogenase E1 component subunit alpha: pdhA (QNK12_08275); pyruvate dehydrogenase E1 component subunit beta: QNK12_08280; dihydrolipoyl dehydrogenase: lpdA; pyruvate dehydrogenase E2 component (dihydrolipoyllysine-residue acetyltransferase): QNK12_08285, QNK12_09535, QNK12_10385.
- Butanoyl-CoA => Crotonoyl-CoA. Butanoyl-CoA + FAD <=> FADH2 + Crotonoyl-CoA (R01175, EC 1.3.8.1). Catalysed by butyryl-CoA dehydrogenase: QNK12_20695, QNK12_29800, QNK12_30410.
- (S)-3-Hydroxybutanoyl-CoA <=> Acetoacetyl-CoA. (S)-3-Hydroxybutanoyl-CoA + NADP+ <=> Acetoacetyl-CoA + NADPH + H+ (R01976, EC 1.1.1.157). Catalysed by 3-hydroxybutyryl-CoA dehydrogenase: QNK12_10455, QNK12_18815, QNK12_19325, QNK12_19925, QNK12_28360, QNK12_30420.
- D-Glyceraldehyde 3-phosphate => 3-Phospho-D-glycerate. D-Glyceraldehyde 3-phosphate + NADP+ + H2O <=> 3-Phospho-D-glycerate + NADPH + H+ (R01058, EC 1.2.1.9). Catalysed by glyceraldehyde-3-phosphate dehydrogenase (NADP+): QNK12_10065.
- 2-Oxoglutarate => Succinyl-CoA. 2-Oxoglutarate + CoA + NAD+ <=> Succinyl-CoA + CO2 + NADH + H+ (R08549, EC 1.2.1.105). Catalysed by 2-oxoglutarate dehydrogenase E1 component: QNK12_07570, QNK12_13755, QNK12_21030; dihydrolipoyl dehydrogenase: lpdA; 2-oxoglutarate dehydrogenase E2 component (dihydrolipoamide succinyltransferase): odhB.
- alpha-D-Glucose 6-phosphate <=> beta-D-Fructose 6-phosphate (R02740, EC 5.3.1.9). Catalysed by glucose-6-phosphate isomerase: QNK12_22120, QNK12_26070.
- L-Serine => Ammonia + Pyruvate. L-Serine <=> Pyruvate + Ammonia (R00220, EC 4.3.1.17, 4.3.1.19). Catalysed by L-serine dehydratase: sdaAB (QNK12_08905), sdaAA (QNK12_08910), sdaAB (QNK12_19720), sdaAA (QNK12_24820), QNK12_24825; threonine dehydratase: QNK12_02620, ilvA (QNK12_16415), eutB (QNK12_27790).
- Ammonia => Carbamoyl phosphate. ATP + Ammonia + HCO3- <=> ADP + Carbamoyl phosphate + H2O (R00150, EC 2.7.2.2). Catalysed by carbamate kinase: arcC (QNK12_30850).
- Formate => CO2. Formate + NAD+ <=> H+ + CO2 + NADH (R00519, EC 1.17.1.9). Catalysed by formate dehydrogenase major subunit: fdhF (QNK12_17935).
- D-Gluconic acid => 6-Phospho-D-gluconate. ATP + D-Gluconic acid <=> ADP + 6-Phospho-D-gluconate (R01737, EC 2.7.1.12). Catalysed by gluconokinase: gntK (QNK12_05705), gntK (QNK12_09390).
- Formaldehyde => Formate. S-(Hydroxymethyl)glutathione + NAD+ <=> S-Formylglutathione + NADH + H+ (R06983, EC 1.1.1.284). Catalysed by S-(hydroxymethyl)glutathione dehydrogenase / alcohol dehydrogenase: QNK12_18285.

## Modules complete in this genome
- Serine biosynthesis, glycerate-3P => serine (M00020)
- Cysteine biosynthesis, serine => cysteine (M00021)
- Formaldehyde assimilation, ribulose monophosphate pathway (M00345)
- Citrate cycle, first carbon oxidation, oxaloacetate => 2-oxoglutarate (M00010)
- Citrate cycle, second carbon oxidation, 2-oxoglutarate => oxaloacetate (M00011)
- Glyoxylate cycle (M00012)
- Glycolysis, core module involving three-carbon compounds (M00002)
- Pentose phosphate pathway (Pentose phosphate cycle) (M00004)
- PRPP biosynthesis, ribose-5P => PRPP (M00005)
- Pentose phosphate pathway, oxidative phase, glucose-6P => ribulose-5P (M00006)
- Glycolysis (Embden-Meyerhof pathway), glucose => pyruvate (M00001)
- Pentose phosphate pathway, non-oxidative phase, fructose-6P => ribose-5P (M00007)
- Glycine cleavage system (M00621)
- Phosphate acetyltransferase-acetate kinase pathway, acetyl-CoA => acetate (M00579)
- Pentose phosphate pathway, archaea, fructose-6P => ribose-5P (M00580)
- CAM (Crassulacean acid metabolism), dark (M00168)
- Pyruvate oxidation, pyruvate => acetyl-CoA (M00307)
